A KEGG organism pathway
Organism: Kaustia mangrovi (Prokaryotes > Bacteria > Alphaproteobacteria > Kaustia)
Projected from a reference pathway through KEGG orthologs, so not all of it need apply to this organism.

## Reaction sequence 1
1. IMP => Xanthosine 5'-phosphate. IMP + NAD+ + H2O <=> Xanthosine 5'-phosphate + NADH + H+ (R01130, EC 1.1.1.205). Catalysed by IMP dehydrogenase: guaB (HW532_18635).
2. Xanthosine 5'-phosphate => GMP. ATP + Xanthosine 5'-phosphate + Ammonia <=> AMP + Diphosphate + GMP (R01230, EC 6.3.5.2). Catalysed by GMP synthase (glutamine-hydrolysing): HW532_05795, guaA (HW532_18670), HW532_18865. Alternatively: ATP + Xanthosine 5'-phosphate + L-Glutamine + H2O <=> AMP + Diphosphate + GMP + L-Glutamate (R01231, EC 6.3.5.2). Catalysed by GMP synthase (glutamine-hydrolysing): HW532_05795, guaA, HW532_18865.
3. GMP <=> GDP. ATP + GMP <=> ADP + GDP (R00332, EC 2.7.4.8). Catalysed by guanylate kinase: gmk (HW532_19530).
4. GDP <=> GTP. ATP + GDP <=> ADP + GTP (R00330, EC 2.7.4.6). Catalysed by nucleoside-diphosphate kinase: ndk (HW532_19670).

## Reaction sequence 2
1. UMP <=> UDP. ATP + UMP <=> ADP + UDP (R00158, EC 2.7.4.22). Catalysed by uridylate kinase: HW532_01210.
2. UDP <=> UTP. ATP + UDP <=> ADP + UTP (R00156, EC 2.7.4.6). Catalysed by nucleoside-diphosphate kinase: ndk.
3. UTP => CTP. ATP + UTP + Ammonia <=> ADP + Orthophosphate + CTP (R00571, EC 6.3.4.2). Catalysed by CTP synthase: HW532_01325. Alternatively: ATP + UTP + L-Glutamine + H2O <=> ADP + Orthophosphate + CTP + L-Glutamate (R00573, EC 6.3.4.2). Catalysed by CTP synthase: HW532_01325.
4. CTP <=> CDP. ATP + CDP <=> ADP + CTP (R00570, EC 2.7.4.6). Catalysed by nucleoside-diphosphate kinase: ndk.

## Reaction sequence 3 (genes listed for only part of it)
1. AMP => IMP. Reaction R00181. No gene is listed for this step.
2. IMP => Inosine. IMP + H2O <=> Inosine + Orthophosphate (R01126, EC 3.1.3.5). Catalysed by 5'/3'-nucleotidase: surE (HW532_02425).
3. From the substrate of step 1: AMP => Adenosine. AMP + H2O <=> Adenosine + Orthophosphate (R00183, EC 3.1.3.5). Catalysed by 5'/3'-nucleotidase: surE.
4. Adenosine => Inosine. Adenosine + H2O <=> Inosine + Ammonia (R01560, EC 3.5.4.4). Catalysed by purine-nucleoside/S-methyl-5'-thioadenosine phosphorylase / adenosine deaminase: pgeF (HW532_17220).
5. Inosine <=> Hypoxanthine. Inosine + Orthophosphate <=> Hypoxanthine + alpha-D-Ribose 1-phosphate (R01863, EC 2.4.2.1). Catalysed by purine-nucleoside/S-methyl-5'-thioadenosine phosphorylase / adenosine deaminase: pgeF.
6. Hypoxanthine => Xanthine. Hypoxanthine + NAD+ + H2O <=> Xanthine + NADH + H+ (R01768, EC 1.17.1.4). Catalysed by xanthine dehydrogenase YagR molybdenum-binding subunit: HW532_10180; xanthine dehydrogenase YagS FAD-binding subunit: HW532_10175; xanthine dehydrogenase YagT iron-sulfur-binding subunit: HW532_10170.
7. Xanthine => Urate. Xanthine + NAD+ + H2O <=> Urate + NADH + H+ (R02103, EC 1.17.1.4). Catalysed by xanthine dehydrogenase YagR molybdenum-binding subunit: HW532_10180; xanthine dehydrogenase YagS FAD-binding subunit: HW532_10175; xanthine dehydrogenase YagT iron-sulfur-binding subunit: HW532_10170.

## Reaction sequence 4
1. IMP => N6-(1,2-Dicarboxyethyl)-AMP. GTP + IMP + L-Aspartate <=> GDP + Orthophosphate + N6-(1,2-Dicarboxyethyl)-AMP (R01135, EC 6.3.4.4). Catalysed by adenylosuccinate synthase: HW532_15425.
2. N6-(1,2-Dicarboxyethyl)-AMP => AMP. N6-(1,2-Dicarboxyethyl)-AMP <=> Fumarate + AMP (R01083, EC 4.3.2.2). Catalysed by adenylosuccinate lyase: HW532_21880.
3. AMP <=> ADP. ATP + AMP <=> 2 ADP (R00127, EC 2.7.4.3). Catalysed by adenylate kinase: HW532_00545.
4. ADP <=> ATP. ATP + NDP <=> ADP + Nucleoside triphosphate (R00331, EC 2.7.4.6). Catalysed by nucleoside-diphosphate kinase: ndk.

## Reaction sequence 5
1. ADP => dADP. dADP + Thioredoxin disulfide + H2O <=> Thioredoxin + ADP (R02017, EC 1.17.4.1). Catalysed by ribonucleoside-diphosphate reductase alpha chain: HW532_06020, HW532_19745.
2. dADP <=> dATP. ATP + dADP <=> ADP + dATP (R01137, EC 2.7.4.6). Catalysed by nucleoside-diphosphate kinase: ndk.
3. New starting compound: GDP => dGDP. dGDP + Thioredoxin disulfide + H2O <=> GDP + Thioredoxin (R02019, EC 1.17.4.1). Catalysed by ribonucleoside-diphosphate reductase alpha chain: HW532_06020, HW532_19745.
4. dGDP <=> dGTP. ATP + dGDP <=> ADP + dGTP (R01857, EC 2.7.4.6). Catalysed by nucleoside-diphosphate kinase: ndk.
5. New starting compound: CDP => dCDP. dCDP + Thioredoxin disulfide + H2O <=> Thioredoxin + CDP (R02024, EC 1.17.4.1). Catalysed by ribonucleoside-diphosphate reductase alpha chain: HW532_06020, HW532_19745.
6. dCDP <=> dCTP. ATP + dCDP <=> ADP + dCTP (R02326, EC 2.7.4.6). Catalysed by nucleoside-diphosphate kinase: ndk.
7. New starting compound: UDP <=> dUDP. dUDP + Thioredoxin disulfide + H2O <=> Thioredoxin + UDP (R02018, EC 1.17.4.1). Catalysed by ribonucleoside-diphosphate reductase alpha chain: HW532_06020, HW532_19745.
8. dUDP <=> dUTP. ATP + dUDP <=> ADP + dUTP (R02331, EC 2.7.4.6). Catalysed by nucleoside-diphosphate kinase: ndk.

## Reaction sequence 6
1. UDP <=> dUDP. Reaction R02018 (HW532_06020, HW532_19745), as in step 7 of reaction sequence 5.
2. dUDP <=> dUTP. Reaction R02331 (ndk), as in step 8 of reaction sequence 5.
3. dUTP => dUMP. dUTP + H2O <=> dUMP + Diphosphate (R02100, EC 3.6.1.23). Catalysed by dUTP diphosphatase: dut (HW532_12160).
4. dUMP => dTMP. dUMP + 5,10-Methylenetetrahydrofolate <=> Dihydrofolate + dTMP (R02101, EC 2.1.1.45). Catalysed by thymidylate synthase: HW532_03495.
5. dTMP => dTDP. ATP + dTMP <=> ADP + dTDP (R02094, EC 2.7.4.9). Catalysed by dTMP kinase: HW532_01785.
6. dTDP <=> dTTP. ATP + dTDP <=> ADP + dTTP (R02093, EC 2.7.4.6). Catalysed by nucleoside-diphosphate kinase: ndk.

## Reaction sequence 7 (genes listed for only part of it)
1. GMP => Guanosine. GMP + H2O <=> Guanosine + Orthophosphate (R01227, EC 3.1.3.5). Catalysed by 5'/3'-nucleotidase: surE.
2. Guanosine <=> Guanine. Guanosine + Orthophosphate <=> Guanine + alpha-D-Ribose 1-phosphate (R02147, EC 2.4.2.1). Catalysed by purine-nucleoside/S-methyl-5'-thioadenosine phosphorylase / adenosine deaminase: pgeF.
3. Guanine => Xanthine. Reaction R01676. No gene is listed for this step.
4. Xanthine => Urate. Reaction R02103 (HW532_10180, HW532_10175, HW532_10170), as in step 7 of reaction sequence 3.

## Further reactions
AMP => Adenine. AMP + H2O <=> Adenine + D-Ribose 5-phosphate (R00182, EC 3.2.2.4). Catalysed by AMP nucleosidase: HW532_09255.
Adenine <=> AMP. AMP + Diphosphate <=> Adenine + 5-Phospho-alpha-D-ribose 1-diphosphate (R00190, EC 2.4.2.7). Catalysed by adenine phosphoribosyltransferase: HW532_17280.
Hypoxanthine => IMP. IMP + Diphosphate <=> Hypoxanthine + 5-Phospho-alpha-D-ribose 1-diphosphate (R01132, EC 2.4.2.8). Catalysed by hypoxanthine phosphoribosyltransferase: hpt (HW532_06050).
dGTP => Deoxyguanosine. dGTP + H2O <=> Deoxyguanosine + Triphosphate (R01856, EC 3.1.5.1). Catalysed by dGTPase: HW532_02480.
dGMP => Deoxyguanosine. dGMP + H2O <=> Deoxyguanosine + Orthophosphate (R01968, EC 3.1.3.5, 3.1.3.89). Catalysed by 5'/3'-nucleotidase: surE; 5'-nucleotidase: HW532_04830, HW532_21475.
Guanine => GMP. GMP + Diphosphate <=> Guanine + 5-Phospho-alpha-D-ribose 1-diphosphate (R01229, EC 2.4.2.22, 2.4.2.8). Catalysed by hypoxanthine phosphoribosyltransferase: hpt; xanthine phosphoribosyltransferase: gpt (HW532_01375).
dGMP <=> dGDP. ATP + dGMP <=> ADP + dGDP (R02090, EC 2.7.4.8). Catalysed by guanylate kinase: gmk.
UMP => Uridine. UMP + H2O <=> Uridine + Orthophosphate (R00963, EC 3.1.3.5). Catalysed by 5'/3'-nucleotidase: surE.
CMP => Cytidine. CMP + H2O <=> Cytidine + Orthophosphate (R00511, EC 3.1.3.5). Catalysed by 5'/3'-nucleotidase: surE.
CMP <=> CDP. ATP + CMP <=> ADP + CDP (R00512, EC 2.7.4.25). Catalysed by CMP/dCMP kinase: HW532_07555.
dUMP => dUDP. ATP + dUMP <=> ADP + dUDP (R02098, EC 2.7.4.9). Catalysed by dTMP kinase: HW532_01785.
dUMP => Deoxyuridine. dUMP + H2O <=> Deoxyuridine + Orthophosphate (R02102, EC 3.1.3.5, 3.1.3.89). Catalysed by 5'/3'-nucleotidase: surE; 5'-nucleotidase: HW532_04830, HW532_21475.
dCMP => Deoxycytidine. dCMP + H2O <=> Deoxycytidine + Orthophosphate (R01664, EC 3.1.3.5, 3.1.3.89). Catalysed by 5'/3'-nucleotidase: surE; 5'-nucleotidase: HW532_04830, HW532_21475.
dCMP <=> dCDP. ATP + dCMP <=> ADP + dCDP (R01665, EC 2.7.4.25). Catalysed by CMP/dCMP kinase: HW532_07555.
dCTP => dUTP. dCTP + H2O <=> dUTP + Ammonia (R02325, EC 3.5.4.13). Catalysed by dCTP deaminase: HW532_13280.
dTMP => Thymidine. dTMP + H2O <=> Thymidine + Orthophosphate (R01569, EC 3.1.3.5, 3.1.3.89). Catalysed by 5'/3'-nucleotidase: surE; 5'-nucleotidase: HW532_04830, HW532_21475.
Thymidine <=> Thymine. Thymidine + Orthophosphate <=> Thymine + 2-Deoxy-D-ribose 1-phosphate (R01570, EC 2.4.2.4). Catalysed by thymidine phosphorylase: phnN (HW532_07005), HW532_07030.
dTTP => dTMP. dTTP + H2O <=> dTMP + Diphosphate (R11323, EC 3.6.1.9, 3.6.1.-). Catalysed by nucleoside triphosphate diphosphatase: mazG (HW532_01815); nucleoside triphosphate pyrophosphatase: maf (HW532_07345), HW532_12030.
Adenosine <=> Adenine. Adenosine + Orthophosphate <=> Adenine + alpha-D-Ribose 1-phosphate (R01561, EC 2.4.2.1). Catalysed by purine-nucleoside/S-methyl-5'-thioadenosine phosphorylase / adenosine deaminase: pgeF.
Xanthine => Xanthosine 5'-phosphate. Xanthosine 5'-phosphate + Diphosphate <=> Xanthine + 5-Phospho-alpha-D-ribose 1-diphosphate (R02142, EC 2.4.2.22, 2.4.2.8). Catalysed by hypoxanthine phosphoribosyltransferase: hpt; xanthine phosphoribosyltransferase: gpt.
Xanthosine 5'-phosphate => Xanthosine. Xanthosine 5'-phosphate + H2O <=> Xanthosine + Orthophosphate (R02719, EC 3.1.3.5). Catalysed by 5'/3'-nucleotidase: surE.
ATP => AMP. ATP + H2O <=> AMP + Diphosphate (R00087, EC 3.6.1.9). Catalysed by nucleoside triphosphate diphosphatase: mazG.
GTP => GMP. GTP + H2O <=> GMP + Diphosphate (R00426, EC 3.6.1.9). Catalysed by nucleoside triphosphate diphosphatase: mazG.
UTP => UMP. UTP + H2O <=> UMP + Diphosphate (R00662, EC 3.6.1.9, 3.6.1.-). Catalysed by nucleoside triphosphate diphosphatase: mazG; nucleoside triphosphate pyrophosphatase: maf, HW532_12030.
CTP => CMP. CTP + H2O <=> CMP + Diphosphate (R00515, EC 3.6.1.9, 3.6.1.-). Catalysed by nucleoside triphosphate diphosphatase: mazG; nucleoside triphosphate pyrophosphatase: maf, HW532_12030.
XTP => Xanthosine 5'-phosphate. XTP + H2O <=> Xanthosine 5'-phosphate + Diphosphate (R02720, EC 3.6.1.66). Catalysed by XTP/dITP diphosphohydrolase: rdgB (HW532_12320).
dIDP <=> dITP. ATP + dIDP <=> ADP + dITP (R03530, EC 2.7.4.6). Catalysed by nucleoside-diphosphate kinase: ndk.
dITP => 2'-Deoxyinosine 5'-phosphate. dITP + H2O <=> 2'-Deoxyinosine 5'-phosphate + Diphosphate (R03531, EC 3.6.1.66). Catalysed by XTP/dITP diphosphohydrolase: rdgB.
2'-Deoxyinosine 5'-phosphate => Deoxyinosine. 2'-Deoxyinosine 5'-phosphate + H2O <=> Deoxyinosine + Orthophosphate (R12958, EC 3.1.3.5, 3.1.3.89). Catalysed by 5'/3'-nucleotidase: surE; 5'-nucleotidase: HW532_04830, HW532_21475.
IDP <=> ITP. ATP + IDP <=> ADP + ITP (R00722, EC 2.7.4.6). Catalysed by nucleoside-diphosphate kinase: ndk.
dAMP <=> dADP. ATP + dAMP <=> ADP + dADP (R01547, EC 2.7.4.3). Catalysed by adenylate kinase: HW532_00545.
dAMP => Deoxyadenosine. dAMP + H2O <=> Deoxyadenosine + Orthophosphate (R02088, EC 3.1.3.5, 3.1.3.89). Catalysed by 5'/3'-nucleotidase: surE; 5'-nucleotidase: HW532_04830, HW532_21475.

This pathway is Nucleotide metabolism - Kaustia mangrovi.
KEGG pathway kmn01232
Class: Pathway map

## Modules complete in this genome
Adenine ribonucleotide biosynthesis, IMP => ADP,ATP (M00049)
Guanine ribonucleotide biosynthesis, IMP => GDP,GTP (M00050)
Pyrimidine ribonucleotide biosynthesis, UMP => UDP/UTP,CDP/CTP (M00052)
Adenine ribonucleotide degradation, AMP => Urate (M00958)
